Pentose and glucuronate interconversions in an organism or community that the file does not name
Subsystem of bin33.mdl (vicru93/Community-scale-metabolic-modelling-in-AD), a genome-scale metabolic model of an organism or community that the file does not name. It holds 6 reactions and 12 genes.
The model file names no subsystems; reactions are grouped by the subsystem or pathway that their identifiers have in BiGG, VMH, KEGG or MetaCyc, so a group may be only a fragment of its pathway.

reaction | equation | compartment | EC | gene rule | PMID
UDP-glucose:NAD+ 6-oxidoreductase | H2O + 2 NAD + UDP-glucose <-> 2 NADH + 3 H+ + UDPglucuronate | cytosol | 1.1.1.22 | bin33_SPAdes_re-assembly_contigs.fa_assembly.RAST.CDS.772_mRNA and bin33_SPAdes_re-assembly_contigs.fa_assembly.RAST.CDS.772 and bin33_SPAdes_re-assembly_contigs.fa_assembly.RAST.CDS.1178 and bin33_SPAdes_re-assembly_contigs.fa_assembly.RAST.CDS.1178_mRNA | -
ATP:D-ribulose 5-phosphotransferase | ATP + D-Ribulose -> ADP + H+ + D-Ribulose5-phosphate | cytosol | 2.7.1.47, 2.7.1.16 | bin33_SPAdes_re-assembly_contigs.fa_assembly.RAST.CDS.599_mRNA and bin33_SPAdes_re-assembly_contigs.fa_assembly.RAST.CDS.599 | -
L-Arabitol:NADP+ 1-oxidoreductase | NADP + L-Lyxitol <-> NADPH + H+ + L-Arabinose | cytosol | 1.1.1.21 | bin33_SPAdes_re-assembly_contigs.fa_assembly.RAST.CDS.205 and bin33_SPAdes_re-assembly_contigs.fa_assembly.RAST.CDS.205_mRNA | -
L-Arabinose aldose-ketose-isomerase | L-Arabinose <-> L-Ribulose | cytosol | 5.3.1.4 | bin33_SPAdes_re-assembly_contigs.fa_assembly.RAST.CDS.598 and bin33_SPAdes_re-assembly_contigs.fa_assembly.RAST.CDS.598_mRNA | -
ATP:L-ribulose 5-phosphotransferase | ATP + L-Ribulose -> ADP + H+ + L-ribulose-5-phosphate | cytosol | 2.7.1.16 | bin33_SPAdes_re-assembly_contigs.fa_assembly.RAST.CDS.599_mRNA and bin33_SPAdes_re-assembly_contigs.fa_assembly.RAST.CDS.599 | -
L-ribulose-5-phosphate 4-epimerase | L-ribulose-5-phosphate <-> D-Xylulose5-phosphate | cytosol | 5.1.3.4 | bin33_SPAdes_re-assembly_contigs.fa_assembly.RAST.CDS.597_mRNA and bin33_SPAdes_re-assembly_contigs.fa_assembly.RAST.CDS.597 | -

Genes: bin33_SPAdes_re-assembly_contigs.fa_assembly.RAST.CDS.772_mRNA, bin33_SPAdes_re-assembly_contigs.fa_assembly.RAST.CDS.772, bin33_SPAdes_re-assembly_contigs.fa_assembly.RAST.CDS.1178, bin33_SPAdes_re-assembly_contigs.fa_assembly.RAST.CDS.1178_mRNA, bin33_SPAdes_re-assembly_contigs.fa_assembly.RAST.CDS.597_mRNA, bin33_SPAdes_re-assembly_contigs.fa_assembly.RAST.CDS.597, bin33_SPAdes_re-assembly_contigs.fa_assembly.RAST.CDS.599_mRNA, bin33_SPAdes_re-assembly_contigs.fa_assembly.RAST.CDS.599, bin33_SPAdes_re-assembly_contigs.fa_assembly.RAST.CDS.598, bin33_SPAdes_re-assembly_contigs.fa_assembly.RAST.CDS.598_mRNA, bin33_SPAdes_re-assembly_contigs.fa_assembly.RAST.CDS.205, bin33_SPAdes_re-assembly_contigs.fa_assembly.RAST.CDS.205_mRNA